Cardiolipin Biosynthesis CL(i-13:0/i-19:0/a-15:0/i-21:0)[rac] (SMP0525236)

Organism: Mus musculus
Category: Metabolite Pathway / Metabolic

Summary:
Cardiolipin (CL) is an important component of the inner mitochondrial membrane where it constitutes about 20% of the total lipid composition. It is essential for the optimal function of numerous enzymes that are involved in mitochondrial energy metabolism (Wikipedia). Cardiolipin biosynthesis occurs mainly in the mitochondria, but there also exists an alternative synthesis route for CDP-diacylglycerol that takes place in the endoplasmic reticulum. This second route may supplement this pathway. All membrane-localized enzymes are coloured dark green in the image. First, dihydroxyacetone phosphate (or glycerone phosphate) from glycolysis is used by the cytosolic enzyme glycerol-3-phosphate dehydrogenase [NAD(+)] to synthesize sn-glycerol 3-phosphate. Second, the mitochondrial outer membrane enzyme glycerol-3-phosphate acyltransferase esterifies an acyl-group to the sn-1 position of sn-glycerol 3-phosphate to form 1-acyl-sn-glycerol 3-phosphate (lysophosphatidic acid or LPA). Third, the enzyme 1-acyl-sn-glycerol-3-phosphate acyltransferase converts LPA into phosphatidic acid (PA or 1,2-diacyl-sn-glycerol 3-phosphate) by esterifying an acyl-group to the sn-2 position of the glycerol backbone. PA is then transferred to the inner mitochondrial membrane to continue cardiolipin synthesis. Fourth, magnesium-dependent phosphatidate cytidylyltransferase catalyzes the conversion of PA into CDP-diacylglycerol. Fifth, CDP-diacylglycerol--glycerol-3-phosphate 3-phosphatidyltransferase synthesizes phosphatidylglycerophosphate (PGP). Sixth, phosphatidylglycerophosphatase and protein-tyrosine phosphatase dephosphorylates PGP to form phosphatidylglycerol (PG). Last, cardiolipin synthase catalyzes the synthesis of cardiolipin by transferring a phosphatidyl group from a second CDP-diacylglycerol to PG. It requires a divalent metal cation cofactor.

References:
PMID 3027100, PMID 3755721, PMID 3015943, PMID 1721057, PMID 16682971, PMID 16141072